m9-EX_glc_e7.44-EX_h2o2_e0.5-oxidative_stress_60minContext_Model (extrevaro/e-merlin): Fatty Acid Metabolism
Organism: Pseudomonas putida KT2440
103 reactions and 12 genes.
The model file names no subsystems; reactions are grouped by the subsystem or pathway that their identifiers have in BiGG, VMH, KEGG or MetaCyc, so a group may be only a fragment of its pathway.

1. Butyrate Coenzyme A Ligase
   ATP C10H12N5O13P3 + CoA + Decanoate (n-C10:0) → AMP C10H12N5O7P + Decanoyl-CoA (n-C10:0CoA) + Diphosphate  (cytosol)
   Genes: PP_4549 or PP_4550

2. Long-Chain-Fatty-Acid Coenzyme A Ligase
   ATP C10H12N5O13P3 + CoA + Dodecanoate (n-C12:0) → AMP C10H12N5O7P + Dodecanoyl-CoA (n-C12:0CoA) + Diphosphate  (cytosol)
   Genes: PP_4549 or PP_4550

3. Fatty acid  CoA ligase  tetradecenoate, EC 6.2.1.3
   ATP C10H12N5O13P3 + CoA + Tetradecenoate (n-C14:1) → AMP C10H12N5O7P + Diphosphate + Tetradecenoyl-CoA (n-C14:1CoA)  (cytosol)
   Genes: PP_4549 or PP_4550

4. Acyl CoA dehydrogenase  cis tetradec 7 enoyl CoA
   FAD + Tetradecenoyl-CoA (n-C14:1CoA) ⇌ FADH2 + Trans cis tetradeca 2 7 dienoyl CoA  (cytosol)
   Genes: PP_1893

5. Fatty acid CoA ligase  octadecenoate transport via vectoral Co A coupling
   ATP C10H12N5O13P3 [cytosol] + CoA [cytosol] + H+ [periplasm] + Vaccenic acid [periplasm] → AMP C10H12N5O7P [cytosol] + H+ [cytosol] + Diphosphate [cytosol] + Vaccenyl coenzyme A [cytosol]
   Genes: PP_2213 or PP_4549 or PP_4550

6. Palmitoyl Coenzyme A Hydrolase
   H2O + Vaccenyl coenzyme A → CoA + H+ + Vaccenic acid  (cytosol)
   Genes: PP_4762

7. Acyl CoA dehydrogenase  vaccenyl CoA
   FAD + Vaccenyl coenzyme A ⇌ FADH2 + Trans cis octadeca 2 11 dienoyl CoA  (cytosol)
   Genes: PP_1893

8. Fatty acid CoA ligase  petroselenic acid transport via vectoral Co A coupling
   ATP C10H12N5O13P3 [cytosol] + CoA [cytosol] + H+ [periplasm] + Petroselaidic acid [periplasm] → AMP C10H12N5O7P [cytosol] + H+ [cytosol] + Diphosphate [cytosol] + Petroselenic coenzyme A [cytosol]
   Genes: PP_2213 or PP_4549 or PP_4550

9. Acyl CoA dehydrogenase  petroselenyl CoA
   FAD + Petroselenic coenzyme A ⇌ FADH2 + Trans cis octadeca 2 6 dienoyl CoA  (cytosol)
   Genes: PP_1893

10. Fatty acid CoA ligase  linoleic acid transport via vectoral Co A coupling
   ATP C10H12N5O13P3 [cytosol] + CoA [cytosol] + H+ [periplasm] + Linoleic acid (all cis C18:2) n-6 [periplasm] → AMP C10H12N5O7P [cytosol] + H+ [cytosol] + Linoleic coenzyme A [cytosol] + Diphosphate [cytosol]
   Genes: PP_2213 or PP_4549 or PP_4550

11. Acyl CoA dehydrogenase  linoleic coenzyme A
   FAD + Linoleic coenzyme A ⇌ FADH2 + Trans cis cis octadeca 2 9 12 trienoyl CoA  (cytosol)
   Genes: PP_1893

12. Linoleoyl-CoA hydrolase (18:2(9Z,12Z)), EC 3.1.2, 3.1.2.2
   H2O + Linoleic coenzyme A → CoA + H+ + Linoleic acid (all cis C18:2) n-6  (cytosol)
   Genes: PP_4762

13. Fatty acid  CoA ligase  hexanoate
   ATP C10H12N5O13P3 + CoA + Hexanoate (n-C6:0) → AMP C10H12N5O7P + Hexanoyl-CoA (n-C6:0CoA) + Diphosphate  (cytosol)
   Genes: PP_4549 or PP_4550

14. Fatty acid  CoA ligase  heptanoate transport via vectoral Co A coupling
   ATP C10H12N5O13P3 [cytosol] + CoA [cytosol] + H+ [periplasm] + Heptanoate [periplasm] → AMP C10H12N5O7P [cytosol] + H+ [cytosol] + Heptanoyl-COA [cytosol] + Diphosphate [cytosol]
   Genes: PP_2213 or PP_4549 or PP_4550

15. Fatty acid CoA thioesterase  heptanoate
   H2O + Heptanoyl-COA → CoA + H+ + Heptanoate  (cytosol)
   Genes: PP_4762

16. Acyl-CoA synthetase (7:0)
   ATP C10H12N5O13P3 + CoA + Heptanoate → AMP C10H12N5O7P + Heptanoyl-COA + Diphosphate  (cytosol)
   Genes: PP_4549 or PP_4550

17. Acyl CoA dehydrogenase  heptanoyl CoA
   FAD + Heptanoyl-COA ⇌ FADH2 + Hep 2 enoyl CoA  (cytosol)
   Genes: PP_1893

18. Fatty acid  CoA ligase  nonanoic acid transport via vectoral Co A coupling
   ATP C10H12N5O13P3 [cytosol] + CoA [cytosol] + H+ [periplasm] + Nonanoate C9H17O2 [periplasm] → AMP C10H12N5O7P [cytosol] + H+ [cytosol] + Nonanoyl CoA [cytosol] + Diphosphate [cytosol]
   Genes: PP_2213 or PP_4549 or PP_4550

19. Fatty acid CoA thioesterase  nonanoate
   H2O + Nonanoyl CoA → CoA + H+ + Nonanoate C9H17O2  (cytosol)
   Genes: PP_4762

20. Fatty acid  CoA ligase  nonanoic acid
   ATP C10H12N5O13P3 + CoA + Nonanoate C9H17O2 → AMP C10H12N5O7P + Nonanoyl CoA + Diphosphate  (cytosol)
   Genes: PP_4549 or PP_4550

21. Acyl CoA dehydrogenase  nonanoyl CoA
   FAD + Nonanoyl CoA ⇌ FADH2 + Nona 2 enoyl CoA  (cytosol)
   Genes: PP_1893

22. Fatty acid  CoA ligase  Phenyl decanoate transport via vectoral Co A coupling
   ATP C10H12N5O13P3 [cytosol] + CoA [cytosol] + H+ [periplasm] + 10 Phenyldecanoic acid [periplasm] → AMP C10H12N5O7P [cytosol] + H+ [cytosol] + Phenyl Decanoyl CoA Phe C100CoA [cytosol] + Diphosphate [cytosol]
   Genes: PP_2213 or PP_4549 or PP_4550

23. Acyl CoA dehydrogenase  Phenyldecanoyl CoA
   FAD + Phenyl Decanoyl CoA Phe C100CoA ⇌ FADH2 + Phenyl deca 2 enoyl CoA  (cytosol)
   Genes: PP_0368 or PP_1893

24. Fatty acid  CoA ligase  Phenyl pentanoate transport via vectoral Co A coupling
   ATP C10H12N5O13P3 [cytosol] + CoA [cytosol] + H+ [periplasm] + 5 phenylvaleric acid [periplasm] → AMP C10H12N5O7P [cytosol] + H+ [cytosol] + Diphosphate [cytosol] + Phenyl Pentanoyl CoA Phe C50CoA [cytosol]
   Genes: PP_2213 or PP_4549 or PP_4550

25. Acyl CoA dehydrogenase  Phenylpentanoyl CoA
   FAD + Phenyl Pentanoyl CoA Phe C50CoA ⇌ FADH2 + Phenyl pent 2 enoyl CoA  (cytosol)
   Genes: PP_0368 or PP_1893

26. Fatty acid  CoA ligase  Phenyl hexanoate transport via vectoral Co A coupling
   ATP C10H12N5O13P3 [cytosol] + CoA [cytosol] + H+ [periplasm] + 6 Phenylhexanoic acid [periplasm] → AMP C10H12N5O7P [cytosol] + H+ [cytosol] + Phenyl Hexanoyl CoA Phe C160CoA [cytosol] + Diphosphate [cytosol]
   Genes: PP_2213 or PP_4549 or PP_4550

27. Acyl CoA dehydrogenase  Phenylhexanoyl CoA
   FAD + Phenyl Hexanoyl CoA Phe C160CoA ⇌ FADH2 + Phenyl hexa 2 enoyl CoA  (cytosol)
   Genes: PP_0368 or PP_1893

28. Fatty acid  CoA ligase  Phenyl heptanoate transport via vectoral Co A coupling
   ATP C10H12N5O13P3 [cytosol] + CoA [cytosol] + H+ [periplasm] + 7 Phenylheptanoic acid [periplasm] → AMP C10H12N5O7P [cytosol] + H+ [cytosol] + Phenyl Heptanoyl CoA Phe C70CoA [cytosol] + Diphosphate [cytosol]
   Genes: PP_2213 or PP_4549 or PP_4550

29. Acyl CoA dehydrogenase  Phenylheptanoyl CoA
   FAD + Phenyl Heptanoyl CoA Phe C70CoA ⇌ FADH2 + Phenyl hepta 2 enoyl CoA  (cytosol)
   Genes: PP_0368 or PP_1893

30. Fatty acid  CoA ligase  Phenyl octanoate transport via vectoral Co A coupling
   ATP C10H12N5O13P3 [cytosol] + CoA [cytosol] + H+ [periplasm] + 8 Phenyloctanoic acid [periplasm] → AMP C10H12N5O7P [cytosol] + H+ [cytosol] + Phenyl Octanoyl CoA Phe C80CoA [cytosol] + Diphosphate [cytosol]
   Genes: PP_2213 or PP_4549 or PP_4550

31. Acyl CoA dehydrogenase  Phenyloctanoyl CoA
   FAD + Phenyl Octanoyl CoA Phe C80CoA ⇌ FADH2 + Phenyl octa 2 enoyl CoA  (cytosol)
   Genes: PP_0368 or PP_1893

32. Fatty acid  CoA ligase  Phenyl nonanoate transport via vectoral Co A coupling
   ATP C10H12N5O13P3 [cytosol] + CoA [cytosol] + H+ [periplasm] + 9 Phenylnonanoic acid [periplasm] → AMP C10H12N5O7P [cytosol] + H+ [cytosol] + Phenyl nonanoyl CoA Phe C90CoA [cytosol] + Diphosphate [cytosol]
   Genes: PP_2213 or PP_4549 or PP_4550

33. Acyl CoA dehydrogenase  Phenylnonanoyl CoA
   FAD + Phenyl nonanoyl CoA Phe C90CoA ⇌ FADH2 + Phenyl nona 2 enoyl CoA  (cytosol)
   Genes: PP_0368 or PP_1893

34. Fatty acid  CoA ligase  6 acetylthiohexanoate transport via vectoral Co A coupling
   6 acetylthiohexanoic acid [periplasm] + ATP C10H12N5O13P3 [cytosol] + CoA [cytosol] + H+ [periplasm] → 6 Acetylthiohexanoyl CoA [cytosol] + AMP C10H12N5O7P [cytosol] + H+ [cytosol] + Diphosphate [cytosol]
   Genes: PP_2213 or PP_4549 or PP_4550

35. Acyl CoA dehydrogenase  6 acetylthiohexanoyl CoA
   6 Acetylthiohexanoyl CoA + FAD ⇌ 6 acetylthiohex 2 enoyl CoA + FADH2  (cytosol)
   Genes: PP_1893

36. 3 hydroxyacyl CoA dehydrogenase   3 oxoheptaryl CoA
   3 Hydroxyheptanoyl CoA + NAD+ → 3 oxoheptanoyl CoA + H+ + NADH  (cytosol)
   Genes: PP_2136 or PP_2214

37. Acetyl CoA C acyltransferase  3 oxoheptaryl CoA
   3 oxoheptanoyl CoA + CoA → Acetyl-CoA + Pentanoyl-CoA  (cytosol)
   Genes: PP_2137 or PP_2215

38. Fatty acid CoA thioesterase  pentanoate
   H2O + Pentanoyl-CoA → CoA + H+ + Pentanoate  (cytosol)
   Genes: PP_4762

39. Fatty acid  CoA ligase  pentanoate
   ATP C10H12N5O13P3 + CoA + Pentanoate → AMP C10H12N5O7P + Diphosphate + Pentanoyl-CoA  (cytosol)
   Genes: PP_4549 or PP_4550

40. 3 hydroxyacyl CoA dehydrogenase  3 oxononaryl CoA
   3 Hydroxynonanoyl CoA + NAD+ → 3 Oxononanoyl CoA + H+ + NADH  (cytosol)
   Genes: PP_2136 or PP_2214

41. Acetyl CoA C acyltransferase  3 oxononaryl CoA
   3 Oxononanoyl CoA + CoA → Acetyl-CoA + Heptanoyl-COA  (cytosol)
   Genes: PP_2137 or PP_2215

42. 3 hydroxyacyl CoA dehydrogenase  3 oxo 6acetylthiohexanoyl CoA
   3 Hydroxy 6 acetylthiohexanoyl CoA + NAD+ → 3 Oxo 6 acetylthiohexanoyl CoA + H+ + NADH  (cytosol)
   Genes: PP_2136 or PP_2214

43. Acetyl CoA C acyltransferase  3 oxo 6 acetylthiohexanoyl CoA
   3 Oxo 6 acetylthiohexanoyl CoA + CoA → 4 Acetylthiobutanoyl CoA + Acetyl-CoA  (cytosol)
   Genes: PP_2137 or PP_2215

44. Acyl CoA dehydrogenase  4 acetylthiobutanoyl CoA
   4 Acetylthiobutanoyl CoA + FAD ⇌ 4 acetylthiobut 2 enoyl CoA + FADH2  (cytosol)
   Genes: PP_1893

45. 3 hydroxyacyl CoA dehydrogenase  3 oxo  11Z  octadecenyl CoA
   3 hydroxy 11Z octadecenyl CoA + NAD+ → 3 oxo 11Z octadecenyl CoA + H+ + NADH  (cytosol)
   Genes: PP_2136 or PP_2214

46. Acetyl CoA C acyltransferase  cis hexadec 9 enoyl CoA
   3 oxo 11Z octadecenyl CoA + CoA → Acetyl-CoA + Hexadecenoyl-CoA (n-C16:1CoA)  (cytosol)
   Genes: PP_2137 or PP_2215

47. Acyl CoA dehydrogenase  cis hexadec 9 enoyl CoA
   FAD + Hexadecenoyl-CoA (n-C16:1CoA) ⇌ FADH2 + (E)-hexadec-2-enoyl-CoA  (cytosol)
   Genes: PP_1893

48. 3 hydroxyacyl CoA dehydrogenase  3 oxo  9Z  hexadecenyl CoA
   S 3 hydroxy 9Z hexadecenyl CoA + NAD+ → 3 oxo 9Z hexadecenyl CoA + H+ + NADH  (cytosol)
   Genes: PP_2136 or PP_2214

49. Acetyl CoA C acyltransferase  cis tetradec 7 enoyl CoA
   3 oxo 9Z hexadecenyl CoA + CoA → Acetyl-CoA + Tetradecenoyl-CoA (n-C14:1CoA)  (cytosol)
   Genes: PP_2137 or PP_2215

50. 3 hydroxyacyl CoA dehydrogenase  3 oxo  7Z  tetradecenyl CoA
   S 3 hydroxy 7Z tetradecenyl CoA + NAD+ → 3 oxo 7Z tetradecenyl CoA + H+ + NADH  (cytosol)
   Genes: PP_2136 or PP_2214

51. Acetyl CoA C acyltransferase  cis dodedec 5 enoyl CoA  C121d5
   3 oxo 7Z tetradecenyl CoA + CoA → Acetyl-CoA + Cis dodedec 5 enoyl CoA  (cytosol)
   Genes: PP_2137 or PP_2215

52. Acyl CoA dehydrogenase  cis dodedec 5 enoyl CoA  C121d5
   Cis dodedec 5 enoyl CoA + FAD ⇌ Trans cis dodedeca 2 5 dienoyl CoA + FADH2  (cytosol)
   Genes: PP_1893

53. 3 hydroxyacyl CoA dehydrogenase  3 oxo  5Z  dodedecenyl CoA
   S 3 hydroxy 5Z dodedecenyl CoA + NAD+ → 3 oxo 5Z dodedecenyl CoA + H+ + NADH  (cytosol)
   Genes: PP_2136 or PP_2214

54. Acetyl CoA C acyltransferase  cis dec 3 enoyl CoA  C101d3
   3 oxo 5Z dodedecenyl CoA + CoA → Acetyl-CoA + 1-decanoyl-CoA  (cytosol)
   Genes: PP_2137 or PP_2215

55. 3 hydroxyacyl CoA dehydrogenase  3 oxo  9Z  octadecenyl CoA
   S 3 hydroxy 9Z octadecenyl CoA + NAD+ → 3 oxo 9Z octadecenyl CoA + H+ + NADH  (cytosol)
   Genes: PP_2136 or PP_2214

56. Acetyl CoA C acyltransferase  cis hexadec 7 enoyl CoA
   3 oxo 9Z octadecenyl CoA + CoA → Acetyl-CoA + Cis hexadec 7 enoyl CoA  (cytosol)
   Genes: PP_2137 or PP_2215

57. Acyl CoA dehydrogenase  cis hexadec 7 enoyl CoA
   FAD + Cis hexadec 7 enoyl CoA ⇌ FADH2 + Trans cis hexadeca 2 7 dienoyl CoA  (cytosol)
   Genes: PP_1893

58. 3 hydroxyacyl CoA dehydrogenase  3 oxo  7Z  hexadecenyl CoA
   S 3 hydroxy 7Z hexadecenyl CoA + NAD+ → 3 oxo 7Z hexadecenyl CoA + H+ + NADH  (cytosol)
   Genes: PP_2136 or PP_2214

59. Acetyl CoA C acyltransferase  cis tetradec 5 enoyl CoA
   3 oxo 7Z hexadecenyl CoA + CoA → Acetyl-CoA + Cis tetradec 5 enoyl CoATetradecenoyl CoA n C141d5CoA  (cytosol)
   Genes: PP_2137 or PP_2215

60. Acyl CoA dehydrogenase  cis tetradec 5 enoyl CoA
   FAD + Cis tetradec 5 enoyl CoATetradecenoyl CoA n C141d5CoA ⇌ FADH2 + Trans cis tetradeca 2 5 dienoyl CoA  (cytosol)
   Genes: PP_1893

61. 3 hydroxyacyl CoA dehydrogenase  3 oxo  5Z  tetradecenyl CoA
   3-hydroxy-(5Z)-dodecenoyl-CoA + NAD+ → 3 oxo 5Z tetradecenyl CoA + H+ + NADH  (cytosol)
   Genes: PP_2136 or PP_2214

62. Acetyl CoA C acyltransferase  cis dodedec 3 enoyl CoA  C121d3
   3 oxo 5Z tetradecenyl CoA + CoA → Acetyl-CoA + Cis dodedec 3 enoyl CoAdodedecenoyl CoA n C121d3CoA  (cytosol)
   Genes: PP_2137 or PP_2215

63. 3 hydroxyacyl CoA dehydrogenase  3 oxo  6Z  octadecenyl CoA
   S 3 hydroxy 6Z octadecenyl CoA + NAD+ → 3 oxo 6Z octadecenyl CoA + H+ + NADH  (cytosol)
   Genes: PP_2136 or PP_2214

64. Acetyl CoA C acyltransferase  cis hexadec 4 enoyl CoA
   3 oxo 6Z octadecenyl CoA + CoA → Acetyl-CoA + Cis hexadec 4 enoyl CoA  (cytosol)
   Genes: PP_2137 or PP_2215

65. Acyl CoA dehydrogenase  cis hexadec 4 enoyl CoA
   FAD + Cis hexadec 4 enoyl CoA ⇌ FADH2 + Trans cis hexadeca 2 4 dienoyl CoA  (cytosol)
   Genes: PP_1893

66. 3 hydroxyacyl CoA dehydrogenase  3 oxo  4Z  hexadecenyl CoA
   S 3 hydroxy 4Z hexadecenyl CoA + NAD+ → 3 oxo 4Z hexadecenyl CoA + H+ + NADH  (cytosol)
   Genes: PP_2136 or PP_2214

67. Acetyl CoA C acyltransferase  cis tetradec 2 enoyl CoA
   3 oxo 4Z hexadecenyl CoA + CoA → Acetyl-CoA + Cis tetradec 2 enoyl CoATetradecenoyl CoA n C141 2Z CoA  (cytosol)
   Genes: PP_2137 or PP_2215

68. 3 hydroxyacyl CoA dehydrogenase  3 oxo  9Z 12Z  octadec dienyl CoA
   S 3 hydroxy 9Z 12Z octadecedienyl CoA + NAD+ → 3 oxo 9Z 12Z octadec dienyl CoA + H+ + NADH  (cytosol)
   Genes: PP_2136 or PP_2214

69. Acetyl CoA C acyltransferase  cis cis hexadec 7 10 dienoyl CoA
   3 oxo 9Z 12Z octadec dienyl CoA + CoA → Acetyl-CoA + Cis cis hexadec 7 10 dienoyl CoA  (cytosol)
   Genes: PP_2137 or PP_2215

70. Acyl CoA dehydrogenase  cis cis hexadec 7 10 dienoyl CoA
   FAD + Cis cis hexadec 7 10 dienoyl CoA ⇌ FADH2 + Trans cis cis hexadeca 2 7 10 trienoyl CoA  (cytosol)
   Genes: PP_1893

71. 3 hydroxyacyl CoA dehydrogenase  3 oxo  7Z 10Z  hexadec dienyl CoA
   3-hydroxy-(7Z,10Z)-hexadecadienoyl-CoA + NAD+ → 3-oxo-(7Z,10Z)-hexadecadienoyl-CoA + H+ + NADH  (cytosol)
   Genes: PP_2136 or PP_2214

72. Acetyl CoA C acyltransferase  cis cis tetradec 5 8 dienoyl CoA
   3-oxo-(7Z,10Z)-hexadecadienoyl-CoA + CoA → Acetyl-CoA + Cis cis tetradec 5 8 dienoyl CoA  (cytosol)
   Genes: PP_2137 or PP_2215

73. Acyl CoA dehydrogenase  cis cis tetradec 5 8 dienoyl CoA
   FAD + Cis cis tetradec 5 8 dienoyl CoA ⇌ FADH2 + Trans cis cis tetradec 2 5 8 trienoyl CoA  (cytosol)
   Genes: PP_1893

74. 3 hydroxyacyl CoA dehydrogenase  3 oxo  5Z 8Z  tetradec dienyl CoA
   S 3 hydroxy 5Z 8Z tetradecedienyl CoA + NAD+ → 3 oxo 5Z 8Z tetradec dienyl CoA + H+ + NADH  (cytosol)
   Genes: PP_2136 or PP_2214

75. Acetyl CoA C acyltransferase  cis cis dodedec 3 6 dienoyl CoA
   3 oxo 5Z 8Z tetradec dienyl CoA + CoA → Acetyl-CoA + Cis cis dodedec 3 6 dienoyl CoA  (cytosol)
   Genes: PP_2137 or PP_2215

76. 3 hydroxyacyl CoA dehydrogenase  3 oxo  6Z  dodedecenyl CoA
   S 3 hydroxy 6Z dodedecenyl CoA + NAD+ → 3 oxo 6Z dodedecenyl CoA + H+ + NADH  (cytosol)
   Genes: PP_2136 or PP_2214

77. Acetyl CoA C acyltransferase  4 cis decenoyl CoA
   3 oxo 6Z dodedecenyl CoA + CoA → Acetyl-CoA + 4 cis decenoyl CoA  (cytosol)
   Genes: PP_2137 or PP_2215

78. Acyl CoA dehydrogenase  4 cis decenoyl CoA
   4 cis decenoyl CoA + FAD ⇌ 2 trans 4 cis decadienoyl CoA + FADH2  (cytosol)
   Genes: PP_1893

79. 2 4 dienoyl CoA reductase
   2 trans 4 cis decadienoyl CoA + H+ + NADPH → Trans-Dec-2-enoyl-CoA + NADP+  (cytosol)
   Genes: PP_2008

80. 3 hydroxyacyl CoA dehydrogenase  3 oxo  4Z  decenyl CoA
   3 Hydroxy 4Z decenoyl CoA + NAD+ → 3 oxo 4Z decenoyl CoA + H+ + NADH  (cytosol)
   Genes: PP_2136 or PP_2214

81. Acetyl CoA C acyltransferase  3 oxophenyldecanoyl CoA
   3 Oxophenyldecanoyl CoA + CoA → Acetyl-CoA + Phenyl Octanoyl CoA Phe C80CoA  (cytosol)
   Genes: PP_2137

82. Acetyl CoA C acyltransferase  3 oxophenylnonanoyl CoA
   3 Oxophenylnonanoyl CoA + CoA → Acetyl-CoA + Phenyl Heptanoyl CoA Phe C70CoA  (cytosol)
   Genes: PP_2137

83. Acetyl CoA C acyltransferase  3 oxophenyloctanoyl CoA
   3 Oxophenyloctanoyl CoA + CoA → Acetyl-CoA + Phenyl Hexanoyl CoA Phe C160CoA  (cytosol)
   Genes: PP_2137

84. Acetyl CoA C acyltransferase  3 oxophenylheptanoyl CoA
   3 Oxophenylheptanoyl CoA + CoA → Acetyl-CoA + Phenyl Pentanoyl CoA Phe C50CoA  (cytosol)
   Genes: PP_2137

85. Acetyl CoA C acyltransferase  3 oxophenylhexanoyl CoA
   3 Oxophenylhexanoyl CoA + CoA → Acetyl-CoA + 4 Phenyl butyryl CoA Phe C4CoA  (cytosol)
   Genes: PP_2137

86. Acyl CoA dehydrogenase  Phenylbutyryl CoA
   FAD + 4 Phenyl butyryl CoA Phe C4CoA ⇌ FADH2 + 4 Phenyl but 2 enoyl CoA  (cytosol)
   Genes: PP_0368 or PP_1893

87. Acetyl CoA C acyltransferase  3 oxophenylpentaoyl CoA
   3 Oxophenylpentanoyl CoA + CoA → Acetyl-CoA + 3 Phenyl propionyl CoA Phe C30 CoA  (cytosol)
   Genes: PP_2137

88. Acyl CoA dehydrogenase  Phenylpropionyl CoA
   FAD + 3 Phenyl propionyl CoA Phe C30 CoA ⇌ Cinnamoyl CoA + FADH2  (cytosol)
   Genes: PP_0368 or PP_1893

89. Acetyl CoA C acyltransferase  3 oxophenylbutyryl CoA
   3 Oxophenylbutanoyl CoA + CoA → Acetyl-CoA + Phenylacetyl-CoA  (cytosol)
   Genes: PP_2137

90. Triacylglycerol lipase  extracellular hexadecanoate
   H2O + Triacylglycerol hexadecanoate → 1,2-Diacyl-sn-glycerol (dihexadecanoyl, n-C16:0) + H+ + Hexadecanoate (n-C16:0)  (extracellular space)
   Genes: PP_4854

91. Diacyl sn glycerol lipase  extracellular hexadecanoate
   1,2-Diacyl-sn-glycerol (dihexadecanoyl, n-C16:0) + H2O → 1 Acyl sn glycerol hexadecanoate + H+ + Hexadecanoate (n-C16:0)  (extracellular space)
   Genes: PP_4854

92. Acylglycerol lipase  extracellular hexadecanoate
   1 Acyl sn glycerol hexadecanoate + H2O → H+ + Glycerol + Hexadecanoate (n-C16:0)  (extracellular space)
   Genes: PP_4854

93. Triacylglycerol lipase  extracellular octadecanoate
   H2O + Triacylglycerol octadecanoate → 1,2-Diacyl-sn-glycerol (dioctadecanoyl, n-C18:0) + H+ + Octadecanoate (n-C18:0)  (extracellular space)
   Genes: PP_4854

94. Diacyl sn glycerol lipase  extracellular octadecanoate
   1,2-Diacyl-sn-glycerol (dioctadecanoyl, n-C18:0) + H2O → 1 Acyl sn glycerol octadecanoate + H+ + Octadecanoate (n-C18:0)  (extracellular space)
   Genes: PP_4854

95. Acylglycerol lipase  extracellular octadecanoate
   1 Acyl sn glycerol octadecanoate + H2O → H+ + Glycerol + Octadecanoate (n-C18:0)  (extracellular space)
   Genes: PP_4854

96. Triacylglycerol lipase  extracellular nC181d9
   H2O + Triacylglycerol nC181d9 → 1 2 Diacyl sn glycerol nC181d9 + H+ + Octadecenoate (n-C18:1)  (extracellular space)
   Genes: PP_4854

97. Diacyl sn glycerol lipase  extracellular nC181d9
   1 2 Diacyl sn glycerol nC181d9 + H2O → 1 Acyl sn glycerol nC181d9 + H+ + Octadecenoate (n-C18:1)  (extracellular space)
   Genes: PP_4854

98. Acylglycerol lipase  extracellular nC181d9
   1 Acyl sn glycerol nC181d9 + H2O → H+ + Glycerol + Octadecenoate (n-C18:1)  (extracellular space)
   Genes: PP_4854

99. Triacylglycerol lipase  extracellular nC181d9d12
   H2O + Triacylglycerol nC182d9d12 → 1 2 Diacyl sn glycerol nC182d9d12 + H+ + Linoleic acid (all cis C18:2) n-6  (extracellular space)
   Genes: PP_4854

100. Diacyl sn glycerol lipase  extracellular nC181d9d12
   1 2 Diacyl sn glycerol nC182d9d12 + H2O → 1 Acyl sn glycerol nC182d9d12 + H+ + Linoleic acid (all cis C18:2) n-6  (extracellular space)
   Genes: PP_4854

101. Acylglycerol lipase  extracellular nC181d9d12
   1 Acyl sn glycerol nC182d9d12 + H2O → H+ + Glycerol + Linoleic acid (all cis C18:2) n-6  (extracellular space)
   Genes: PP_4854

102. 3 Oxopentanoyl CoA thiolase
   CoA + 3 Oxopentanoyl CoA → Acetyl-CoA + Propanoyl-CoA  (cytosol)
   Genes: PP_2137

103. Acyl CoA dehydrogenase  acyl CoA dehydrogenase  oleicyl CoA   C181d9
   FAD + Octadecenoyl-CoA (n-C18:1CoA) ⇌ FADH2 + Trans cis octadeca 2 9 dienoyl CoA  (cytosol)
   Genes: PP_1893